GCF_000154205.1_ASM15420v1_genomic (zimmmermann-kogadeeva-group/GEMsembler): thiazole component of thiamine diphosphate biosynthesis II
Organism: an organism or community that the file does not name
4 reactions and 4 genes.

- Pyruvate + H+ + Glyceraldehyde3-phosphate -> CO2 + 1-deoxy-D-xylulose5-phosphate in the cytosol. 1-Deoxy-D-xylulose-5-phosphate pyruvate-lyase (carboxylating) (EC 2.2.1.7, 4.1.3.37), encoded by NZ_DS362220.1_226065_227930 or NZ_DS362240.1_38913_40637.
- 1-deoxy-D-xylulose5-phosphate + C-terminal Gly-NH-CH(2)-C(O)SH residue + Iminoglycine -> 2 H2O + (2R,5Z)-4-methyl-5-[2-(phosphonatooxy)ethylidene]-2,5-dihydro-1,3-thiazole-2-carboxylate + C-terminal Gly-Gly residue in the cytosol. thiazole synthase (EC 2.8.1.10), encoded by NZ_DS362237.1_62300_63061.
- L-Cysteine + a [ThiI sulfur-carrier protein]-L-cysteine -> L-Alanine + a ThiI persulfide in the cytosol. RXN-9787 (EC 2.8.1.7), encoded by NZ_DS362223.1_10382_11581.
- 2 Reducedferredoxin + a ThiI persulfide + Adenylated-ThiS-Proteins -> AMP + 2 Oxidizedferredoxin + a [ThiI sulfur-carrier protein]-L-cysteine + C-terminal Gly-NH-CH(2)-C(O)SH residue in the cytosol. RXN-9788 (EC 2.8.1.7), encoded by NZ_DS362223.1_10382_11581.